One subsystem of Path2Models BMID000000142296, a genome-scale metabolic model of Streptococcus suis SS12: 4 reactions and 4 genes.
The model assigns no subsystems; reactions are grouped by the KEGG pathway of their KEGG reaction, so a group may be only a fragment of its pathway. Arrows are two-way because the pipeline did not curate directions.

- H(+) + dTDP-4-dehydro-6-deoxy-L-mannose(2-) + NADPH <-> NADP(+) + dTDP-6-deoxy-beta-L-mannose in the intracellular. dTDP-6-deoxy-L-talose:NADP+ 4-oxidoreductase (EC 1.1.1.133, 1.1.1.134), encoded by SSU12_1194. KEGG R02776, R02777.
- dTDP-4-dehydro-6-deoxy-L-mannose(2-) <-> dTDP-4-dehydro-6-deoxy-alpha-D-glucose in the intracellular. dTDP-4-dehydro-6-deoxy-D-glucose 3,5-epimerase (EC 5.1.3.13), encoded by SSU12_1197. KEGG R06514.
- H2O + dTDP-4-dehydro-6-deoxy-alpha-D-glucose <-> dTDP-alpha-D-glucose in the intracellular. dTDPglucose 4,6-hydro-lyase (EC 4.2.1.46), encoded by SSU12_1195. KEGG R06513.
- H(+) + diphosphate(3-) + dTDP-alpha-D-glucose <-> H(+) + dTTP(3-) + alpha-D-glucose 1-phosphate(2-) in the intracellular. dTTP:alpha-D-glucose-1-phosphate thymidylyltransferase (EC 2.7.7.24, 2.7.7.33), encoded by SSU12_1198. KEGG R02328.

Subsystem: Polyketide sugar unit biosynthesis